Phosphatidylethanolamine Biosynthesis PE(18:3(6Z,9Z,12Z)/14:0) (SMP0166863, PW168532)

Organism: Rattus norvegicus
Category: Metabolite Pathway / Metabolic
Propagated by homology from SMP0015316

Description
Phosphatidylethanolamines (PE) are a class of phospholipids that incorporate a phosphoric acid headgroup into a diacylglycerol backbone. They are the second most abundant phospholipid in eukaryotic cell membranes, and contrary to phosphatidylcholine, it is concentrated with phosphatidylserine in the cell membrane's inner leaflet. In Homo sapiens, there exist two phosphatidylethanolamine biosynthesis pathways. In the visualization, all enzymes that are dark green in colour are membrane-localized. The first pathway synthesizes phosphatidylethanolamine from ethanolamine via the Kennedy pathway. First, the cytosol-localized enzyme choline/ethanolamine kinase catalyzes the conversion of choline into phosphocholine. Second, choline-phosphate cytidylyltransferase, localized to the endoplasmic reticulum membrane, catalyzes the conversion of phosphocholine to CDP-choline. Last, choline/ethanolaminephosphotransferase catalyzes phosphatidylcholine biosynthesis from CDP-choline. It requires either magnesium or manganese ions as cofactors. Phosphatidylethanolamine is also synthesized from phosphatidylserine at the mitochondrial inner membrane by phosphatidylserine decarboxylase. Phosphatidylserine, itself, is synthesized using a base-exchange reaction with phosphatidylcholine. This reaction is catalyzed by phosphatidylserine synthase which is located in the endoplasmic reticulum membrane.

Proteins
Choline/ethanolamine kinase; Choline-phosphate cytidylyltransferase B; PhosphatidylSerine SYnthase; Choline/EthanolaminePhosphoTransferase

Genes in the diagram
Etnk2, Pcyt1b, Ptdss1, Pisd, Selenoi

Metabolites
Adenosine diphosphate; Adenosine triphosphate; Carbon dioxide; CDP-ethanolamine; Choline; Cytidine monophosphate; Cytidine triphosphate; DG(18:3(6Z,9Z,12Z)/14:0/0:0); Ethanolamine; Hydrogen Ion; L-Serine; O-Phosphoethanolamine; PC(18:3(6Z,9Z,12Z)/14:0); PE(18:3(6Z,9Z,12Z)/14:0); Phosphatidylcholine; PS(18:3(6Z,9Z,12Z)/14:0); Pyrophosphate

Reactions among these elements
1. Ethanolamine + Adenosine triphosphate => O-Phosphoethanolamine + Adenosine diphosphate + Hydrogen Ion; enzyme: Choline/ethanolamine kinase (Chka)
2. CDP-ethanolamine + DG(18:3(6Z,9Z,12Z)/14:0/0:0) => Cytidine monophosphate + PE(18:3(6Z,9Z,12Z)/14:0); enzyme: Choline/ethanolaminephosphotransferase
3. PC(18:3(6Z,9Z,12Z)/14:0) + L-Serine => Choline + PS(18:3(6Z,9Z,12Z)/14:0); enzyme: Phosphatidylserine synthase
4. PS(18:3(6Z,9Z,12Z)/14:0) => PE(18:3(6Z,9Z,12Z)/14:0) + Carbon dioxide; enzyme: Phosphatidylserine decarboxylase

References
PMID 15057822, PMID 15632090, PMID 22673903